# Cardiolipin Biosynthesis CL(a-13:0/i-12:0/i-17:0/i-12:0) (SMP0045460, PW046366)

Organism: Homo sapiens
Category: Disease

## Summary
Cardiolipin (CL) is an important component of the inner mitochondrial membrane where it constitutes about 20% of the total lipid composition. It is essential for the optimal function of numerous enzymes that are involved in mitochondrial energy metabolism. (Wikipedia) Cardiolipin biosynthesis occurs mainly in the mitochondria, but there also exists an alternative synthesis route for CDP-diacylglycerol that takes place in the endoplasmic reticulum. This second route may supplement this pathway. All membrane-localized enzymes are coloured dark green in the image. First, dihydroxyacetone phosphate (or glycerone phosphate) from glycolysis is used by the cytosolic enzyme glycerol-3-phosphate dehydrogenase [NAD(+)] to synthesize sn-glycerol 3-phosphate. Second, the mitochondrial outer membrane enzyme glycerol-3-phosphate acyltransferase esterifies an acyl-group to the sn-1 position of sn-glycerol 3-phosphate to form 1-acyl-sn-glycerol 3-phosphate (lysophosphatidic acid or LPA). Third, the enzyme 1-acyl-sn-glycerol-3-phosphate acyltransferase converts LPA into phosphatidic acid (PA or 1,2-diacyl-sn-glycerol 3-phosphate) by esterifying an acyl-group to the sn-2 position of the glycerol backbone. PA is then transferred to the inner mitochondrial membrane to continue cardiolipin synthesis. Fourth, magnesium-dependent phosphatidate cytidylyltransferase catalyzes the conversion of PA into CDP-diacylglycerol. Fifth, CDP-diacylglycerol--glycerol-3-phosphate 3-phosphatidyltransferase synthesizes phosphatidylglycerophosphate (PGP). Sixth, phosphatidylglycerophosphatase and protein-tyrosine phosphatase dephosphorylates PGP to form phosphatidylglycerol (PG). Last, cardiolipin synthase catalyzes the synthesis of cardiolipin by transferring a phosphatidyl group from a second CDP-diacylglycerol to PG. It requires a divalent metal cation cofactor. Newly synthesized cardiolipins undergo remodeling, a process carried out by the enzyme tafazzin. A mutated tafazzin gene disrupts this post-synthetic remodeling and causes Barth syndrome (BTHS), an X-linked human disease (PMID: 16973164). BTHS patients seem to lack acyl specificity and consequently, many potential cardiolipin species can exist (PMID: 16226238).

## Proteins
Phosphatidate cytidylyltransferase 2 (CDS2, O95674); Cardiolipin synthase (CRLS1, Q9UJA2); CDP-diacylglycerol--glycerol-3-phosphate 3-phosphatidyltransferase, mitochondrial (PGS1, Q32NB8); Glycerol-3-phosphate acyltransferase 1, mitochondrial (GPAM, Q9HCL2); Glycerol-3-phosphate dehydrogenase [NAD(+)], cytoplasmic (GPD1, P21695); Phosphatidylglycerophosphatase and protein-tyrosine phosphatase 1 (PTPMT1, Q8WUK0); 1-acyl-sn-glycerol-3-phosphate acyltransferase epsilon (AGPAT5, Q9NUQ2)

## Metabolites
Anteisotridecanoyl-CoA; CDP-DG(a-13:0/i-12:0); CDP-DG(i-17:0/i-12:0); CL(a-13:0/i-12:0/i-17:0/i-12:0); Coenzyme A; Cytidine monophosphate; Cytidine triphosphate; Dihydroxyacetone phosphate; Glycerol 3-phosphate; Hydrogen Ion; Isododecanoyl-CoA; LPA(a-13:0/0:0); NAD; NADH; PA(a-13:0/i-12:0); PG(a-13:0/i-12:0); PGP(a-13:0/i-12:0); Phosphate; Pyrophosphate; Water

## Steps
1. NADH + Dihydroxyacetone phosphate + Hydrogen Ion => NAD + Glycerol 3-phosphate; catalyst: Glycerol-3-phosphate dehydrogenase [NAD(+)], cytoplasmic (GPD1)
2. Anteisotridecanoyl-CoA + Glycerol 3-phosphate => Coenzyme A + LPA(a-13:0/0:0); catalyst: Glycerol-3-phosphate acyltransferase 1, mitochondrial (GPAM)
3. Isododecanoyl-CoA + LPA(a-13:0/0:0) => Coenzyme A + PA(a-13:0/i-12:0); catalyst: 1-acyl-sn-glycerol-3-phosphate acyltransferase epsilon (AGPAT5)
4. PA(a-13:0/i-12:0) + Cytidine triphosphate => CDP-DG(a-13:0/i-12:0) + Pyrophosphate; catalyst: Phosphatidate cytidylyltransferase 2 (CDS2); EC 2.7.7.41
5. CDP-DG(a-13:0/i-12:0) + Glycerol 3-phosphate => Cytidine monophosphate + PGP(a-13:0/i-12:0); catalyst: CDP-diacylglycerol--glycerol-3-phosphate 3-phosphatidyltransferase, mitochondrial (PGS1); EC 2.7.8.5
6. Water + PGP(a-13:0/i-12:0) => PG(a-13:0/i-12:0) + Phosphate; catalyst: Phosphatidylglycerophosphatase and protein-tyrosine phosphatase 1 (PTPMT1)
7. PG(a-13:0/i-12:0) + CDP-DG(i-17:0/i-12:0) => CL(a-13:0/i-12:0/i-17:0/i-12:0) + Cytidine monophosphate; catalyst: Cardiolipin synthase (CRLS1)

## Linked pathways
Glycolysis via Dihydroxyacetone phosphate

## References
PMID 16678169, PMID 21173190, PMID 22409430, PMID 18238778, PMID 16460752, PMID 24549054, PMID 7772607, PMID 14702039, PMID 17974005